Tryptophan metabolism in Methylocystis bryophila
Subsystem of mbry_add_from_modelseed (xinlia/BuildGEM), a genome-scale metabolic model of Methylocystis bryophila. It holds 16 reactions.
The model file names no subsystems; reactions are grouped by the subsystem or pathway that their identifiers have in BiGG, VMH, KEGG or MetaCyc, so a group may be only a fragment of its pathway.

reaction | equation | compartment | EC | gene rule | PMID
2-oxoadipate dehydrogenase complex | 2-Oxoadipate + NAD + CoA → Glutaryl-CoA + NADH + CO2 | cytosol | 1.2.4.2, 1.8.1.4, 2.3.1.61 | - | -
L-tryptophan:oxygen 2,3-oxidoreductase (decyclizing) | O2 + L-Tryptophan → N-Formylkynurenine | cytosol | 1.13.11.11, 1.13.11.52 | - | -
melatonin:oxygen 2,3-dioxygenase (indole-decyclizing) | Melatonin + O2 → Formyl-N-acetyl-5-methoxykynurenamine | cytosol | 1.13.11.52 | - | -
5-Hydroxykynurenamine:oxygen oxidoreductase(deaminating)(flavin-containing) | 5-Hydroxykynurenamine + O2 → Quinoline-4,6-diol + NH3 + H2O2 | cytosol | 1.4.3.4 | - | -
5-Hydroxykynurenamine decarboxy-lyase | CO2 + 5-Hydroxykynurenamine → 5-Hydroxykynurenine + H+ | cytosol | 4.1.1.28 | - | -
5-Hydroxy-L-tryptophan decarboxy-lyase | 5-Hydroxy-L-tryptophan + H+ → CO2 + Serotonin | cytosol | 4.1.1.28 | - | -
5-hydroxytryptamine:oxygen 2,3-dioxygenase (indole-decyclizing) | Serotonin + O2 → Formyl-5-hydroxykynurenamine | cytosol | 1.13.11.52 | - | -
5-Hydroxytryptamine:oxygen oxidoreductase(deaminating)(flavin-containing) | H2O + O2 + Serotonin → 5-Hydroxyindoleacetaldehyde + NH3 + H2O2 | cytosol | 1.4.3.4 | - | -
5-Hydroxyindoleacetaldehyde:NAD+ oxidoreductase | H2O + NAD + 5-Hydroxyindoleacetaldehyde → 5-Hydroxyindoleacetate + NADH + 2 H+ | cytosol | 1.2.1.3 | - | -
5-hydroxy-L-tryptophan:oxygen 2,3-dioxygenase (indole-decyclizing) | O2 + 5-Hydroxy-L-tryptophan → 5-Hydroxy-N-formylkynurenine | cytosol | 1.13.11.52 | - | -
3-Hydroxykynurenamine:oxygen oxidoreductase(deaminating)(flavin-containing) | 3-Hydroxykynurenamine + O2 → Quinoline-4,8-diol + NH3 + H2O2 | cytosol | 1.4.3.4 | - | -
L-Tryptophan decarboxy-lyase | L-Tryptophan + H+ → Tryptamine + CO2 | cytosol | 4.1.1.105, 4.1.1.28 | - | -
Tryptamine:oxygen oxidoreductase(deaminating)(flavin-containing) | H2O + O2 + Tryptamine → NH3 + H2O2 + Indoleacetaldehyde | cytosol | 1.4.3.22, 1.4.3.4, 1.4.3.6 | - | -
Indole-3-acetaldehyde:NAD+ oxidoreductase | Indoleacetaldehyde + H2O + NAD → Indoleacetate + NADH + 2 H+ | cytosol | 1.2.1.3 | - | -
Indole-3-acetamide amidohydrolase | Indole-3-acetamide + H2O → NH3 + Indoleacetate | cytosol | 3.5.1.4 | - | -
Hydorogen-peroxide:hydrogen-peroxide oxidoreductase | 2 3-Hydroxyanthranilate + 4 O2 → 2 O2- + Cinnavalininate + 2 H2O2 + 2 H+ | cytosol | 1.11.1.21, 1.11.1.6 | - | -